AGORA2 Salmonella enterica subsp enterica serovar Agona str 23 F 01: Histidine metabolism
Organism: Salmonella enterica subsp enterica serovar Agona str 23 F 01
19 reactions and 27 genes.

- ATP + 5-Phospho-alpha-D-ribose 1-diphosphate → Diphosphate + 1-(5-Phosphoribosyl)-ATP in the cytosol. ATP phosphoribosyltransferase (EC 2.4.2.17), encoded by 1265639.3.3057_1.peg. MetaNetX MNXR68424.
- Water + 1-(5-Phosphoribosyl)-ATP → proton + Diphosphate + 1-(5-Phosphoribosyl)-AMP in the cytosol. phosphoribosyl-ATP pyrophosphatase (EC 3.6.1.31), encoded by 1265639.3.3064_5_4.peg. MetaNetX MNXR4426.
- Water + 1-(5-Phosphoribosyl)-AMP → 1-(5-Phosphoribosyl)-5-[(5-phosphoribosylamino)methylideneamino]imidazole-4-carboxamide in the cytosol. phosphoribosyl-AMP cyclohydrolase (EC 3.5.4.19), encoded by 1265639.3.3064_5_4.peg. MetaNetX MNXR4424.
- 1-(5-Phosphoribosyl)-5-[(5-phosphoribosylamino)methylideneamino]imidazole-4-carboxamide ⇌ 5-[(5-phospho-1-deoxyribulos-1-ylamino)methylideneamino]-1-(5-phosphoribosyl)imidazole-4-carboxamide in the cytosol. 1-(5-phosphoribosyl)-5-[(5-phosphoribosylamino)methylideneamino)imidazole-4-carboxamide isomerase (EC 5.3.1.16), encoded by 1265639.3.3062_6.peg. MetaNetX MNXR4439.
- L-glutamine + 5-[(5-phospho-1-deoxyribulos-1-ylamino)methylideneamino]-1-(5-phosphoribosyl)imidazole-4-carboxamide → 5-Amino-1-(5-Phospho-D-ribosyl)imidazole-4-carboxamide + D-erythro-1-(Imidazol-4-yl)glycerol 3-phosphate + L-glutamate + proton in the cytosol. Imidazole-glycerol-3-phosphate synthase (EC 2.4.2.-), encoded by 1265639.3.3061_7.peg. MetaNetX MNXR31741.
- D-erythro-1-(Imidazol-4-yl)glycerol 3-phosphate → Water + 3-(Imidazol-4-yl)-2-oxopropyl phosphate in the cytosol. imidazoleglycerol-phosphate dehydratase (EC 4.2.1.19), encoded by 1265639.3.3060_11_8.peg. MetaNetX MNXR3090.
- 2-Oxoglutarate + L-Histidinol phosphate ⇌ L-glutamate + 3-(Imidazol-4-yl)-2-oxopropyl phosphate in the cytosol. Histidinol-phosphate aminotransferase (EC 2.6.1.9), encoded by 1265639.3.3059_9.peg. MetaNetX MNXR31722.
- Water + L-Histidinol phosphate → L-Histidinol + hydrogenphosphate in the cytosol. histidinol-phosphatase (EC 3.1.3.15), encoded by 1265639.3.3060_11_8.peg. MetaNetX MNXR2969.
- Water + L-Histidinol + 2 Nicotinamide adenine dinucleotide → 3 proton + L-histidine + 2 Nicotinamide adenine dinucleotide - reduced in the cytosol. histidinol dehydrogenase (EC 1.1.1.23), encoded by 1265639.3.3058_15.peg. MetaNetX MNXR2968.
- L-histidine → Ammonium + Urocanate in the cytosol. Histidase (EC 4.3.1.3), encoded by WP_001095229.1 or SA23_RS24390. MetaNetX MNXR83116.
- Water + Urocanate → 4-Imidazolone-5-propanoate in the cytosol. Urocanase (EC 4.2.1.49), encoded by SA23_RS24395 or WP_001115217.1. KEGG R02914; MetaNetX MNXR105150.
- 4-Imidazolone-5-propanoate + Water → N-Formimidoyl-L-glutamate + proton in the cytosol. Imidazolonepropionase (EC 3.5.2.7), encoded by SA23_RS24410 or WP_001249477.1. Rhea 23663; KEGG R02288; MetaNetX MNXR100896.
- N-Formimidoyl-L-glutamate + Water + proton → Formamide + L-glutamate in the cytosol. formimidoylglutamase (EC 3.5.3.8), encoded by SA23_RS24405 or SA23_RS27785. MetaNetX MNXR33152.
- proton + L-histidine → Carbon dioxide + Histamine in the cytosol. Histidine Decarboxylase (EC 4.1.1.22, 4.1.1.28), encoded by WP_001005548.1 or SA23_RS13095. Rhea 20843; KEGG R01167; MetaNetX MNXR100581.
- L-Histidinol + Nicotinamide adenine dinucleotide ⇌ proton + L-Histidinal + Nicotinamide adenine dinucleotide - reduced in the cytosol. L-histidinol:NAD+ oxidoreductase, encoded by (WP_000009622.1 or SA23_RS20535) or (WP_000009622.1 or SA23_RS20535). MetaNetX MNXR58251.
- Water + L-Histidinal + Nicotinamide adenine dinucleotide → 2 proton + L-histidine + Nicotinamide adenine dinucleotide - reduced in the cytosol. L-histidinal:NAD+ oxidoreductase, encoded by (SA23_RS20535 or WP_000009622.1) or (WP_000009622.1 or SA23_RS20535). MetaNetX MNXR59227.
- Water + imidazole-4-acetaldehyde + Nicotinamide adenine dinucleotide → 2 proton + imidazol-4-ylacetate + Nicotinamide adenine dinucleotide - reduced in the cytosol. Imidazole Acetaldeyde Dehydrogenase (EC 1.2.1.3), encoded by WP_001097674.1 or WP_001075642.1 or WP_000985847.1 or WP_000153505.1 or SA23_RS28485 or WP_000183988.1. Rhea 31062; KEGG R04065; MetaNetX MNXR95745.
- Water + Indole-3-acetamide → indole-3-acetate + Ammonium in the cytosol. iad[c] amidohydrolase (EC 3.5.1.4), encoded by SA23_RS24140. MetaNetX MNXR81679.
- Water + N-Formyl-L-aspartate ⇌ L-aspartate + Formate in the cytosol. N-Formyl-L-aspartate amidohydrolase, encoded by SA23_RS18710.